A KEGG organism pathway
Organism: Campylobacter fetus subsp. testudinum pet-3 (Prokaryotes > Bacteria > Campylobacterota > Campylobacter) (part 1 of 5)
The steps and any description are KEGG's general ones. This genome's genes are matched to them by orthology.

[Reaction sequence 1]
1. Acetyl-[acyl-carrier protein] + Malonyl-[acyl-carrier protein] <=> Acetoacetyl-[acp]. Acetyl-[acyl-carrier protein] + Malonyl-[acyl-carrier protein] <=> Acetoacetyl-[acp] + CO2 + Acyl-carrier protein (R04355, EC 2.3.1.179). Catalysed by 3-oxoacyl-[acyl-carrier-protein] synthase II: CR44_06715.
2. Acetoacetyl-[acp] <=> (3R)-3-Hydroxybutanoyl-[acyl-carrier protein]. (3R)-3-Hydroxybutanoyl-[acyl-carrier protein] + NADP+ <=> Acetoacetyl-[acp] + NADPH + H+ (R04533, EC 1.1.1.100). Catalysed by 3-oxoacyl-[acyl-carrier protein] reductase: CR44_06705.
3. (3R)-3-Hydroxybutanoyl-[acyl-carrier protein] <=> But-2-enoyl-[acyl-carrier protein]. (3R)-3-Hydroxybutanoyl-[acyl-carrier protein] <=> But-2-enoyl-[acyl-carrier protein] + H2O (R04428, EC 4.2.1.59). Catalysed by 3-hydroxyacyl-[acyl-carrier-protein] dehydratase: CR44_01615.
4. But-2-enoyl-[acyl-carrier protein] <=> Butyryl-[acp]. Butyryl-[acp] + NAD+ <=> But-2-enoyl-[acyl-carrier protein] + NADH + H+ (R04429, EC 1.3.1.9). Catalysed by enoyl-[acyl-carrier protein] reductase I: CR44_07035. Alternatively: Butyryl-[acp] + NADP+ <=> But-2-enoyl-[acyl-carrier protein] + NADPH + H+ (R04430, EC 1.3.1.10). Catalysed by enoyl-[acyl-carrier protein] reductase I: CR44_07035.
5. Butyryl-[acp] + Malonyl-[acyl-carrier protein] <=> 3-Oxohexanoyl-[acp]. Butyryl-[acp] + Malonyl-[acyl-carrier protein] <=> 3-Oxohexanoyl-[acp] + CO2 + Acyl-carrier protein (R04952, EC 2.3.1.179). Catalysed by 3-oxoacyl-[acyl-carrier-protein] synthase II: CR44_06715.
6. 3-Oxohexanoyl-[acp] <=> (3R)-3-Hydroxyhexanoyl-[acyl-carrier protein]. (3R)-3-Hydroxyhexanoyl-[acyl-carrier protein] + NADP+ <=> 3-Oxohexanoyl-[acp] + NADPH + H+ (R04953, EC 1.1.1.100). Catalysed by 3-oxoacyl-[acyl-carrier protein] reductase: CR44_06705.
7. (3R)-3-Hydroxyhexanoyl-[acyl-carrier protein] <=> trans-Hex-2-enoyl-[acp]. (3R)-3-Hydroxyhexanoyl-[acyl-carrier protein] <=> trans-Hex-2-enoyl-[acp] + H2O (R04954, EC 4.2.1.59). Catalysed by 3-hydroxyacyl-[acyl-carrier-protein] dehydratase: CR44_01615.
8. trans-Hex-2-enoyl-[acp] <=> Hexanoyl-[acp]. Hexanoyl-[acp] + NAD+ <=> trans-Hex-2-enoyl-[acp] + NADH + H+ (R04955, EC 1.3.1.9). Catalysed by enoyl-[acyl-carrier protein] reductase I: CR44_07035. Alternatively: Hexanoyl-[acp] + NADP+ <=> trans-Hex-2-enoyl-[acp] + NADPH + H+ (R04956, EC 1.3.1.10). Catalysed by enoyl-[acyl-carrier protein] reductase I: CR44_07035.
9. Hexanoyl-[acp] + Malonyl-[acyl-carrier protein] <=> 3-Oxooctanoyl-[acp]. Hexanoyl-[acp] + Malonyl-[acyl-carrier protein] <=> 3-Oxooctanoyl-[acp] + CO2 + Acyl-carrier protein (R04957, EC 2.3.1.179). Catalysed by 3-oxoacyl-[acyl-carrier-protein] synthase II: CR44_06715.
10. 3-Oxooctanoyl-[acp] <=> (3R)-3-Hydroxyoctanoyl-[acyl-carrier protein]. (3R)-3-Hydroxyoctanoyl-[acyl-carrier protein] + NADP+ <=> 3-Oxooctanoyl-[acp] + NADPH + H+ (R04536, EC 1.1.1.100). Catalysed by 3-oxoacyl-[acyl-carrier protein] reductase: CR44_06705.
11. (3R)-3-Hydroxyoctanoyl-[acyl-carrier protein] <=> trans-Oct-2-enoyl-[acp]. (3R)-3-Hydroxyoctanoyl-[acyl-carrier protein] <=> trans-Oct-2-enoyl-[acp] + H2O (R04537, EC 4.2.1.59). Catalysed by 3-hydroxyacyl-[acyl-carrier-protein] dehydratase: CR44_01615.
12. trans-Oct-2-enoyl-[acp] <=> Octanoyl-[acp]. Octanoyl-[acp] + NAD+ <=> trans-Oct-2-enoyl-[acp] + NADH + H+ (R04958, EC 1.3.1.9). Catalysed by enoyl-[acyl-carrier protein] reductase I: CR44_07035. Alternatively: Octanoyl-[acp] + NADP+ <=> trans-Oct-2-enoyl-[acp] + NADPH + H+ (R04959, EC 1.3.1.10). Catalysed by enoyl-[acyl-carrier protein] reductase I: CR44_07035.
13. Octanoyl-[acp] + Malonyl-[acyl-carrier protein] <=> 3-Oxodecanoyl-[acp]. Octanoyl-[acp] + Malonyl-[acyl-carrier protein] <=> 3-Oxodecanoyl-[acp] + CO2 + Acyl-carrier protein (R04960, EC 2.3.1.179). Catalysed by 3-oxoacyl-[acyl-carrier-protein] synthase II: CR44_06715.
14. 3-Oxodecanoyl-[acp] <=> (3R)-3-Hydroxydecanoyl-[acyl-carrier protein]. (3R)-3-Hydroxydecanoyl-[acyl-carrier protein] + NADP+ <=> 3-Oxodecanoyl-[acp] + NADPH (R04534, EC 1.1.1.100). Catalysed by 3-oxoacyl-[acyl-carrier protein] reductase: CR44_06705.
15. (3R)-3-Hydroxydecanoyl-[acyl-carrier protein] <=> trans-Dec-2-enoyl-[acp]. (3R)-3-Hydroxydecanoyl-[acyl-carrier protein] <=> trans-Dec-2-enoyl-[acp] + H2O (R04535, EC 4.2.1.59). Catalysed by 3-hydroxyacyl-[acyl-carrier-protein] dehydratase: CR44_01615.
16. trans-Dec-2-enoyl-[acp] <=> Decanoyl-[acp]. Decanoyl-[acp] + NAD+ <=> trans-Dec-2-enoyl-[acp] + NADH + H+ (R04961, EC 1.3.1.9). Catalysed by enoyl-[acyl-carrier protein] reductase I: CR44_07035. Alternatively: Decanoyl-[acp] + NADP+ <=> trans-Dec-2-enoyl-[acp] + NADPH + H+ (R04962, EC 1.3.1.10). Catalysed by enoyl-[acyl-carrier protein] reductase I: CR44_07035.
17. Decanoyl-[acp] + Malonyl-[acyl-carrier protein] <=> 3-Oxododecanoyl-[acp]. Decanoyl-[acp] + Malonyl-[acyl-carrier protein] <=> 3-Oxododecanoyl-[acp] + CO2 + Acyl-carrier protein (R04963, EC 2.3.1.179). Catalysed by 3-oxoacyl-[acyl-carrier-protein] synthase II: CR44_06715.
18. 3-Oxododecanoyl-[acp] <=> (3R)-3-Hydroxydodecanoyl-[acyl-carrier protein]. (3R)-3-Hydroxydodecanoyl-[acyl-carrier protein] + NADP+ <=> 3-Oxododecanoyl-[acp] + NADPH + H+ (R04964, EC 1.1.1.100). Catalysed by 3-oxoacyl-[acyl-carrier protein] reductase: CR44_06705.
19. (3R)-3-Hydroxydodecanoyl-[acyl-carrier protein] <=> trans-Dodec-2-enoyl-[acp]. (3R)-3-Hydroxydodecanoyl-[acyl-carrier protein] <=> trans-Dodec-2-enoyl-[acp] + H2O (R04965, EC 4.2.1.59). Catalysed by 3-hydroxyacyl-[acyl-carrier-protein] dehydratase: CR44_01615.
20. trans-Dodec-2-enoyl-[acp] <=> Dodecanoyl-[acyl-carrier protein]. Dodecanoyl-[acyl-carrier protein] + NAD+ <=> trans-Dodec-2-enoyl-[acp] + NADH + H+ (R04724, EC 1.3.1.9). Catalysed by enoyl-[acyl-carrier protein] reductase I: CR44_07035. Alternatively: Dodecanoyl-[acyl-carrier protein] + NADP+ <=> trans-Dodec-2-enoyl-[acp] + NADPH + H+ (R04725, EC 1.3.1.10). Catalysed by enoyl-[acyl-carrier protein] reductase I: CR44_07035.
21. Dodecanoyl-[acyl-carrier protein] + Malonyl-[acyl-carrier protein] <=> 3-Oxotetradecanoyl-[acp]. Dodecanoyl-[acyl-carrier protein] + Malonyl-[acyl-carrier protein] <=> 3-Oxotetradecanoyl-[acp] + CO2 + Acyl-carrier protein (R04726, EC 2.3.1.179). Catalysed by 3-oxoacyl-[acyl-carrier-protein] synthase II: CR44_06715.
22. 3-Oxotetradecanoyl-[acp] <=> (3R)-3-Hydroxytetradecanoyl-[acyl-carrier protein]. (3R)-3-Hydroxytetradecanoyl-[acyl-carrier protein] + NADP+ <=> 3-Oxotetradecanoyl-[acp] + NADPH + H+ (R04566, EC 1.1.1.100). Catalysed by 3-oxoacyl-[acyl-carrier protein] reductase: CR44_06705.
23. (3R)-3-Hydroxytetradecanoyl-[acyl-carrier protein] <=> trans-Tetradec-2-enoyl-[acp]. (3R)-3-Hydroxytetradecanoyl-[acyl-carrier protein] <=> trans-Tetradec-2-enoyl-[acp] + H2O (R04568, EC 4.2.1.59). Catalysed by 3-hydroxyacyl-[acyl-carrier-protein] dehydratase: CR44_01615.
24. trans-Tetradec-2-enoyl-[acp] <=> Tetradecanoyl-[acp]. Tetradecanoyl-[acp] + NAD+ <=> trans-Tetradec-2-enoyl-[acp] + NADH + H+ (R04966, EC 1.3.1.9). Catalysed by enoyl-[acyl-carrier protein] reductase I: CR44_07035. Alternatively: Tetradecanoyl-[acp] + NADP+ <=> trans-Tetradec-2-enoyl-[acp] + NADPH + H+ (R04967, EC 1.3.1.10). Catalysed by enoyl-[acyl-carrier protein] reductase I: CR44_07035.
25. Tetradecanoyl-[acp] + Malonyl-[acyl-carrier protein] <=> 3-Oxohexadecanoyl-[acp]. Tetradecanoyl-[acp] + Malonyl-[acyl-carrier protein] <=> 3-Oxohexadecanoyl-[acp] + CO2 + Acyl-carrier protein (R04968, EC 2.3.1.179). Catalysed by 3-oxoacyl-[acyl-carrier-protein] synthase II: CR44_06715.
26. 3-Oxohexadecanoyl-[acp] <=> (3R)-3-Hydroxypalmitoyl-[acyl-carrier protein]. (3R)-3-Hydroxypalmitoyl-[acyl-carrier protein] + NADP+ <=> 3-Oxohexadecanoyl-[acp] + NADPH + H+ (R04543, EC 1.1.1.100). Catalysed by 3-oxoacyl-[acyl-carrier protein] reductase: CR44_06705.
27. (3R)-3-Hydroxypalmitoyl-[acyl-carrier protein] <=> trans-Hexadec-2-enoyl-[acp]. (3R)-3-Hydroxypalmitoyl-[acyl-carrier protein] <=> trans-Hexadec-2-enoyl-[acp] + H2O (R04544, EC 4.2.1.59). Catalysed by 3-hydroxyacyl-[acyl-carrier-protein] dehydratase: CR44_01615.
28. trans-Hexadec-2-enoyl-[acp] <=> Hexadecanoyl-[acp]. Hexadecanoyl-[acp] + NAD+ <=> trans-Hexadec-2-enoyl-[acp] + NADH + H+ (R04969, EC 1.3.1.9). Catalysed by enoyl-[acyl-carrier protein] reductase I: CR44_07035. Alternatively: Hexadecanoyl-[acp] + NADP+ <=> trans-Hexadec-2-enoyl-[acp] + NADPH + H+ (R04970, EC 1.3.1.10). Catalysed by enoyl-[acyl-carrier protein] reductase I: CR44_07035.

[Reaction sequence 2]
1. Pyruvate <=> (S)-2-Acetolactate. (S)-2-Acetolactate + CO2 <=> 2 Pyruvate (R00226, EC 2.2.1.6). Catalysed by acetolactate synthase I/II/III large subunit: CR44_04120; acetolactate synthase I/III small subunit: CR44_04125.
2. (S)-2-Acetolactate <=> 3-Hydroxy-3-methyl-2-oxobutanoic acid (R05071, EC 1.1.1.86). Catalysed by ketol-acid reductoisomerase: CR44_05615.
3. 3-Hydroxy-3-methyl-2-oxobutanoic acid => (R)-2,3-Dihydroxy-3-methylbutanoate. (R)-2,3-Dihydroxy-3-methylbutanoate + NADP+ <=> 3-Hydroxy-3-methyl-2-oxobutanoic acid + NADPH + H+ (R04440, EC 1.1.1.86). Catalysed by ketol-acid reductoisomerase: CR44_05615.
Alternative to steps 2-3: (S)-2-Acetolactate => (R)-2,3-Dihydroxy-3-methylbutanoate. (R)-2,3-Dihydroxy-3-methylbutanoate + NADP+ <=> (S)-2-Acetolactate + NADPH + H+ (R04439, EC 1.1.1.86). Catalysed by ketol-acid reductoisomerase: CR44_05615.
4. (R)-2,3-Dihydroxy-3-methylbutanoate <=> 3-Methyl-2-oxobutanoic acid. (R)-2,3-Dihydroxy-3-methylbutanoate <=> 3-Methyl-2-oxobutanoic acid + H2O (R04441, EC 4.2.1.9). Catalysed by dihydroxy-acid dehydratase: CR44_08615.
5. 3-Methyl-2-oxobutanoic acid <=> L-Valine. L-Valine + 2-Oxoglutarate <=> 3-Methyl-2-oxobutanoic acid + L-Glutamate (R01214, EC 2.6.1.42). Catalysed by branched-chain amino acid aminotransferase: CR44_01560.
6. New starting compound: 2-Oxobutanoate <=> (S)-2-Aceto-2-hydroxybutanoate. Pyruvate + 2-Oxobutanoate <=> (S)-2-Aceto-2-hydroxybutanoate + CO2 (R08648, EC 2.2.1.6). Catalysed by acetolactate synthase I/II/III large subunit: CR44_04120; acetolactate synthase I/III small subunit: CR44_04125.
7. (S)-2-Aceto-2-hydroxybutanoate <=> (R)-3-Hydroxy-3-methyl-2-oxopentanoate (R05069, EC 1.1.1.86). Catalysed by ketol-acid reductoisomerase: CR44_05615.
8. (R)-3-Hydroxy-3-methyl-2-oxopentanoate => (R)-2,3-Dihydroxy-3-methylpentanoate. (R)-2,3-Dihydroxy-3-methylpentanoate + NADP+ <=> (R)-3-Hydroxy-3-methyl-2-oxopentanoate + NADPH + H+ (R05068, EC 1.1.1.86). Catalysed by ketol-acid reductoisomerase: CR44_05615.
9. (R)-2,3-Dihydroxy-3-methylpentanoate <=> (S)-3-Methyl-2-oxopentanoic acid. (R)-2,3-Dihydroxy-3-methylpentanoate <=> (S)-3-Methyl-2-oxopentanoic acid + H2O (R05070, EC 4.2.1.9). Catalysed by dihydroxy-acid dehydratase: CR44_08615.
10. (S)-3-Methyl-2-oxopentanoic acid <=> L-Isoleucine. L-Isoleucine + 2-Oxoglutarate <=> (S)-3-Methyl-2-oxopentanoic acid + L-Glutamate (R02199, EC 2.6.1.42). Catalysed by branched-chain amino acid aminotransferase: CR44_01560.

[Reaction sequence 3]
1. 5-Phospho-alpha-D-ribose 1-diphosphate <=> 1-(5-Phospho-D-ribosyl)-ATP. 1-(5-Phospho-D-ribosyl)-ATP + Diphosphate <=> ATP + 5-Phospho-alpha-D-ribose 1-diphosphate (R01071, EC 2.4.2.17). Catalysed by ATP phosphoribosyltransferase: CR44_05740.
2. 1-(5-Phospho-D-ribosyl)-ATP <=> Phosphoribosyl-AMP. 1-(5-Phospho-D-ribosyl)-ATP + H2O <=> Phosphoribosyl-AMP + Diphosphate (R04035, EC 3.6.1.31). Catalysed by phosphoribosyl-AMP cyclohydrolase / phosphoribosyl-ATP pyrophosphohydrolase: CR44_01550.
3. Phosphoribosyl-AMP <=> 5-(5-Phospho-D-ribosylaminoformimino)-1-(5-phosphoribosyl)-imidazole-4-carboxamide. Phosphoribosyl-AMP + H2O <=> 5-(5-Phospho-D-ribosylaminoformimino)-1-(5-phosphoribosyl)-imidazole-4-carboxamide (R04037, EC 3.5.4.19). Catalysed by phosphoribosyl-AMP cyclohydrolase / phosphoribosyl-ATP pyrophosphohydrolase: CR44_01550.
4. 5-(5-Phospho-D-ribosylaminoformimino)-1-(5-phosphoribosyl)-imidazole-4-carboxamide <=> N-(5'-Phospho-D-1'-ribulosylformimino)-5-amino-1-(5''-phospho-D-ribosyl)-4-imidazolecarboxamide (R04640, EC 5.3.1.16). Catalysed by phosphoribosylformimino-5-aminoimidazole carboxamide ribotide isomerase: CR44_06655.
5. N-(5'-Phospho-D-1'-ribulosylformimino)-5-amino-1-(5''-phospho-D-ribosyl)-4-imidazolecarboxamide <=> D-erythro-1-(Imidazol-4-yl)glycerol 3-phosphate. N-(5'-Phospho-D-1'-ribulosylformimino)-5-amino-1-(5''-phospho-D-ribosyl)-4-imidazolecarboxamide + L-Glutamine <=> D-erythro-1-(Imidazol-4-yl)glycerol 3-phosphate + 1-(5'-Phosphoribosyl)-5-amino-4-imidazolecarboxamide + L-Glutamate (R04558, EC 4.3.2.10). Catalysed by imidazole glycerol-phosphate synthase subunit HisF: CR44_08900; imidazole glycerol-phosphate synthase subunit HisH: CR44_06660.
6. D-erythro-1-(Imidazol-4-yl)glycerol 3-phosphate <=> 3-(Imidazol-4-yl)-2-oxopropyl phosphate. D-erythro-1-(Imidazol-4-yl)glycerol 3-phosphate <=> 3-(Imidazol-4-yl)-2-oxopropyl phosphate + H2O (R03457, EC 4.2.1.19). Catalysed by imidazoleglycerol-phosphate dehydratase: hisB (CR44_05935).
7. 3-(Imidazol-4-yl)-2-oxopropyl phosphate <=> L-Histidinol phosphate. L-Histidinol phosphate + 2-Oxoglutarate <=> 3-(Imidazol-4-yl)-2-oxopropyl phosphate + L-Glutamate (R03243, EC 2.6.1.9). Catalysed by histidinol-phosphate aminotransferase: CR44_01385.
8. L-Histidinol phosphate <=> L-Histidinol. L-Histidinol phosphate + H2O <=> L-Histidinol + Orthophosphate (R03013, EC 3.1.3.15). Catalysed by histidinol-phosphatase (PHP family): CR44_05240.
9. L-Histidinol <=> L-Histidinal. L-Histidinol + NAD+ <=> L-Histidinal + NADH + H+ (R03012, EC 1.1.1.23). Catalysed by histidinol dehydrogenase: CR44_02660.
10. L-Histidinal <=> L-Histidine. L-Histidinal + H2O + NAD+ <=> L-Histidine + NADH + H+ (R01163, EC 1.1.1.23). Catalysed by histidinol dehydrogenase: CR44_02660.

[Reaction sequence 4]
1. L-Aspartate <=> 4-Phospho-L-aspartate. ATP + L-Aspartate <=> ADP + 4-Phospho-L-aspartate (R00480, EC 2.7.2.4). Catalysed by aspartate kinase: CR44_05560.
2. 4-Phospho-L-aspartate <=> L-Aspartate 4-semialdehyde. L-Aspartate 4-semialdehyde + Orthophosphate + NADP+ <=> 4-Phospho-L-aspartate + NADPH + H+ (R02291, EC 1.2.1.11). Catalysed by aspartate-semialdehyde dehydrogenase: CR44_07205.
3. L-Aspartate 4-semialdehyde <=> (2S,4S)-4-Hydroxy-2,3,4,5-tetrahydrodipicolinate. L-Aspartate 4-semialdehyde + Pyruvate <=> (2S,4S)-4-Hydroxy-2,3,4,5-tetrahydrodipicolinate + H2O (R10147, EC 4.3.3.7). Catalysed by 4-hydroxy-tetrahydrodipicolinate synthase: CR44_03935.
4. (2S,4S)-4-Hydroxy-2,3,4,5-tetrahydrodipicolinate <=> 2,3,4,5-Tetrahydrodipicolinate. 2,3,4,5-Tetrahydrodipicolinate + NAD+ + H2O <=> (2S,4S)-4-Hydroxy-2,3,4,5-tetrahydrodipicolinate + NADH + H+ (R04198, EC 1.17.1.8). Catalysed by 4-hydroxy-tetrahydrodipicolinate reductase: CR44_01530. Alternatively: 2,3,4,5-Tetrahydrodipicolinate + NADP+ + H2O <=> (2S,4S)-4-Hydroxy-2,3,4,5-tetrahydrodipicolinate + NADPH + H+ (R04199, EC 1.17.1.8). Catalysed by 4-hydroxy-tetrahydrodipicolinate reductase: CR44_01530.
5. 2,3,4,5-Tetrahydrodipicolinate <=> N-Succinyl-2-L-amino-6-oxoheptanedioate. Succinyl-CoA + 2,3,4,5-Tetrahydrodipicolinate + H2O <=> CoA + N-Succinyl-2-L-amino-6-oxoheptanedioate (R04365, EC 2.3.1.117). Catalysed by 2,3,4,5-tetrahydropyridine-2,6-dicarboxylate N-succinyltransferase: CR44_02120.
6. N-Succinyl-2-L-amino-6-oxoheptanedioate <=> N-Succinyl-LL-2,6-diaminoheptanedioate. N-Succinyl-LL-2,6-diaminoheptanedioate + 2-Oxoglutarate <=> N-Succinyl-2-L-amino-6-oxoheptanedioate + L-Glutamate (R04475, EC 2.6.1.17). Catalysed by acetylornithine/N-succinyldiaminopimelate aminotransferase: CR44_04665.
7. N-Succinyl-LL-2,6-diaminoheptanedioate <=> LL-2,6-Diaminoheptanedioate. N-Succinyl-LL-2,6-diaminoheptanedioate + H2O <=> Succinate + LL-2,6-Diaminoheptanedioate (R02734, EC 3.5.1.18). Catalysed by succinyl-diaminopimelate desuccinylase: CR44_03205.
8. LL-2,6-Diaminoheptanedioate <=> meso-2,6-Diaminoheptanedioate (R02735, EC 5.1.1.7). Catalysed by diaminopimelate epimerase: CR44_08700.
9. meso-2,6-Diaminoheptanedioate <=> L-Lysine. meso-2,6-Diaminoheptanedioate <=> L-Lysine + CO2 (R00451, EC 4.1.1.20). Catalysed by diaminopimelate decarboxylase: CR44_01400.

[Reaction sequence 5]
1. L-Glutamate <=> L-Glutamyl-tRNA(Glu). tRNA(Glu) + L-Glutamate + ATP <=> L-Glutamyl-tRNA(Glu) + Diphosphate + AMP (R05578, EC 6.1.1.17, 6.1.1.24). Catalysed by glutamyl-tRNA synthetase: CR44_07705; nondiscriminating glutamyl-tRNA synthetase: CR44_00565.
2. L-Glutamyl-tRNA(Glu) <=> (S)-4-Amino-5-oxopentanoate. L-Glutamyl-tRNA(Glu) + NADPH + H+ <=> (S)-4-Amino-5-oxopentanoate + tRNA(Glu) + NADP+ (R04109, EC 1.2.1.70). Catalysed by glutamyl-tRNA reductase: CR44_03455.
3. (S)-4-Amino-5-oxopentanoate <=> 5-Aminolevulinate. 5-Aminolevulinate <=> (S)-4-Amino-5-oxopentanoate (R02272, EC 5.4.3.8). Catalysed by glutamate-1-semialdehyde 2,1-aminomutase: CR44_05865.
4. 5-Aminolevulinate <=> Porphobilinogen. 2 5-Aminolevulinate <=> Porphobilinogen + 2 H2O (R00036, EC 4.2.1.24). Catalysed by porphobilinogen synthase: CR44_07775.
5. Porphobilinogen <=> Hydroxymethylbilane. 4 Porphobilinogen + H2O <=> Hydroxymethylbilane + 4 Ammonia (R00084, EC 2.5.1.61). Catalysed by hydroxymethylbilane synthase: hemC (CR44_03470).
6. Hydroxymethylbilane <=> Uroporphyrinogen III. Hydroxymethylbilane <=> Uroporphyrinogen III + H2O (R03165, EC 4.2.1.75). Catalysed by uroporphyrinogen-III synthase: CR44_06255.
7. Uroporphyrinogen III <=> Coproporphyrinogen III. Uroporphyrinogen III <=> Coproporphyrinogen III + 4 CO2 (R03197, EC 4.1.1.37). Catalysed by uroporphyrinogen decarboxylase: CR44_07195.
8. Coproporphyrinogen III <=> Protoporphyrinogen IX. Coproporphyrinogen III + 2 S-Adenosyl-L-methionine <=> Protoporphyrinogen IX + 2 CO2 + 2 L-Methionine + 2 5'-Deoxyadenosine (R06895, EC 1.3.98.3). Catalysed by oxygen-independent coproporphyrinogen III oxidase: CR44_07760.
9. Protoporphyrinogen IX <=> Protoporphyrin. Protoporphyrinogen IX + 3 Acceptor <=> Protoporphyrin + 3 Reduced acceptor (R12605, EC 1.3.99.-). Catalysed by protoporphyrinogen IX oxidase: CR44_08425.
10. Protoporphyrin <=> Heme. Protoporphyrin + Fe2+ <=> Heme + 2 H+ (R00310, EC 4.98.1.1). Catalysed by protoporphyrin/coproporphyrin ferrochelatase: CR44_03520.

[Reaction sequence 6]
1. Malonyl-[acyl-carrier protein] <=> Malonyl-[acp] methyl ester. S-Adenosyl-L-methionine + Malonyl-[acyl-carrier protein] <=> S-Adenosyl-L-homocysteine + Malonyl-[acp] methyl ester (R09543, EC 2.1.1.197). Catalysed by malonyl-CoA O-methyltransferase: CR44_00460.
2. Malonyl-[acp] methyl ester <=> 3-Ketoglutaryl-[acp] methyl ester. Malonyl-[acp] methyl ester + Malonyl-[acyl-carrier protein] <=> 3-Ketoglutaryl-[acp] methyl ester + CO2 + Acyl-carrier protein (R10115, EC 2.3.1.179). Catalysed by 3-oxoacyl-[acyl-carrier-protein] synthase II: CR44_06715.
3. 3-Ketoglutaryl-[acp] methyl ester <=> 3-Hydroxyglutaryl-[acp] methyl ester. 3-Ketoglutaryl-[acp] methyl ester + NADPH + H+ <=> 3-Hydroxyglutaryl-[acp] methyl ester + NADP+ (R10116, EC 1.1.1.100). Catalysed by 3-oxoacyl-[acyl-carrier protein] reductase: CR44_06705.
4. 3-Hydroxyglutaryl-[acp] methyl ester <=> Enoylglutaryl-[acp] methyl ester. 3-Hydroxyglutaryl-[acp] methyl ester <=> Enoylglutaryl-[acp] methyl ester + H2O (R10117, EC 4.2.1.59). Catalysed by 3-hydroxyacyl-[acyl-carrier-protein] dehydratase: CR44_01615.
5. Enoylglutaryl-[acp] methyl ester <=> Glutaryl-[acp] methyl ester. Enoylglutaryl-[acp] methyl ester + NADPH + H+ <=> Glutaryl-[acp] methyl ester + NADP+ (R10118, EC 1.3.1.10). Catalysed by enoyl-[acyl-carrier protein] reductase I: CR44_07035.
6. Glutaryl-[acp] methyl ester <=> 3-Ketopimeloyl-[acp] methyl ester. Glutaryl-[acp] methyl ester + Malonyl-[acyl-carrier protein] <=> 3-Ketopimeloyl-[acp] methyl ester + CO2 + Acyl-carrier protein (R10119, EC 2.3.1.179). Catalysed by 3-oxoacyl-[acyl-carrier-protein] synthase II: CR44_06715.
7. 3-Ketopimeloyl-[acp] methyl ester <=> 3-Hydroxypimeloyl-[acp] methyl ester. 3-Ketopimeloyl-[acp] methyl ester + NADPH + H+ <=> 3-Hydroxypimeloyl-[acp] methyl ester + NADP+ (R10120, EC 1.1.1.100). Catalysed by 3-oxoacyl-[acyl-carrier protein] reductase: CR44_06705.
8. 3-Hydroxypimeloyl-[acp] methyl ester <=> Enoylpimeloyl-[acp] methyl ester. 3-Hydroxypimeloyl-[acp] methyl ester <=> Enoylpimeloyl-[acp] methyl ester + H2O (R10121, EC 4.2.1.59). Catalysed by 3-hydroxyacyl-[acyl-carrier-protein] dehydratase: CR44_01615.
9. Enoylpimeloyl-[acp] methyl ester <=> Pimeloyl-[acyl-carrier protein] methyl ester. Enoylpimeloyl-[acp] methyl ester + NADPH + H+ <=> Pimeloyl-[acyl-carrier protein] methyl ester + NADP+ (R10122, EC 1.3.1.10). Catalysed by enoyl-[acyl-carrier protein] reductase I: CR44_07035.
10. Pimeloyl-[acyl-carrier protein] methyl ester <=> Pimeloyl-[acyl-carrier protein]. Pimeloyl-[acyl-carrier protein] methyl ester + H2O <=> Pimeloyl-[acyl-carrier protein] + Methanol (R09725, EC 3.1.1.85). Catalysed by pimeloyl-[acyl-carrier protein] methyl ester esterase: CR44_00465.

[Reaction sequence 7]
1. ADP <=> dADP. dADP + Thioredoxin disulfide + H2O <=> Thioredoxin + ADP (R02017, EC 1.17.4.1). Catalysed by ribonucleoside-diphosphate reductase alpha chain: CR44_08935; ribonucleoside-diphosphate reductase beta chain: CR44_00140.
2. dADP <=> dATP. ATP + dADP <=> ADP + dATP (R01137, EC 2.7.4.6). Catalysed by nucleoside-diphosphate kinase: CR44_01210.
3. New starting compound: GDP <=> dGDP. dGDP + Thioredoxin disulfide + H2O <=> GDP + Thioredoxin (R02019, EC 1.17.4.1). Catalysed by ribonucleoside-diphosphate reductase alpha chain: CR44_08935; ribonucleoside-diphosphate reductase beta chain: CR44_00140.
4. dGDP <=> dGTP. ATP + dGDP <=> ADP + dGTP (R01857, EC 2.7.4.6). Catalysed by nucleoside-diphosphate kinase: CR44_01210.
5. New starting compound: CDP <=> dCDP. dCDP + Thioredoxin disulfide + H2O <=> Thioredoxin + CDP (R02024, EC 1.17.4.1). Catalysed by ribonucleoside-diphosphate reductase alpha chain: CR44_08935; ribonucleoside-diphosphate reductase beta chain: CR44_00140.
6. dCDP <=> dCTP. ATP + dCDP <=> ADP + dCTP (R02326, EC 2.7.4.6). Catalysed by nucleoside-diphosphate kinase: CR44_01210.
7. New starting compound: UDP <=> dUDP. dUDP + Thioredoxin disulfide + H2O <=> Thioredoxin + UDP (R02018, EC 1.17.4.1). Catalysed by ribonucleoside-diphosphate reductase alpha chain: CR44_08935; ribonucleoside-diphosphate reductase beta chain: CR44_00140.
8. dUDP <=> dUTP. ATP + dUDP <=> ADP + dUTP (R02331, EC 2.7.4.6). Catalysed by nucleoside-diphosphate kinase: CR44_01210.

[Reaction sequence 8]
1. Oxaloacetate <=> Phosphoenolpyruvate. ATP + Oxaloacetate <=> ADP + Phosphoenolpyruvate + CO2 (R00341, EC 4.1.1.49). Catalysed by phosphoenolpyruvate carboxykinase (ATP): CR44_06410.
2. Phosphoenolpyruvate <=> 2-Phospho-D-glycerate. 2-Phospho-D-glycerate <=> Phosphoenolpyruvate + H2O (R00658, EC 4.2.1.11). Catalysed by enolase 1/2/3: eno (CR44_01060).
3. 2-Phospho-D-glycerate <=> 3-Phospho-D-glycerate (R01518, EC 5.4.2.12). Catalysed by 2,3-bisphosphoglycerate-independent phosphoglycerate mutase: CR44_06700.
4. 3-Phospho-D-glycerate <=> 3-Phospho-D-glyceroyl phosphate. ATP + 3-Phospho-D-glycerate <=> ADP + 3-Phospho-D-glyceroyl phosphate (R01512, EC 2.7.2.3). Catalysed by phosphoglycerate kinase: pgk (CR44_07045).
5. 3-Phospho-D-glyceroyl phosphate <=> D-Glyceraldehyde 3-phosphate. D-Glyceraldehyde 3-phosphate + Orthophosphate + NAD+ <=> 3-Phospho-D-glyceroyl phosphate + NADH + H+ (R01061, EC 1.2.1.12). Catalysed by glyceraldehyde 3-phosphate dehydrogenase (phosphorylating): CR44_07050.
6. D-Glyceraldehyde 3-phosphate <=> Glycerone phosphate (R01015, EC 5.3.1.1). Catalysed by triosephosphate isomerase (TIM): CR44_07040.
7. Glycerone phosphate + D-Glyceraldehyde 3-phosphate <=> D-Fructose 1,6-bisphosphate. D-Fructose 1,6-bisphosphate <=> Glycerone phosphate + D-Glyceraldehyde 3-phosphate (R01068, EC 4.1.2.13). Catalysed by fructose-bisphosphate aldolase, class II: CR44_02640.
8. D-Fructose 1,6-bisphosphate <=> D-Fructose 6-phosphate. D-Fructose 1,6-bisphosphate + H2O <=> D-Fructose 6-phosphate + Orthophosphate (R00762, EC 3.1.3.11). Catalysed by fructose-1,6-bisphosphatase I: CR44_04000.

[Reaction sequence 9]
1. GTP <=> Formamidopyrimidine nucleoside triphosphate. GTP + H2O <=> Formamidopyrimidine nucleoside triphosphate (R00428, EC 3.5.4.16). Catalysed by GTP cyclohydrolase IA: CR44_08360; GTP cyclohydrolase I: CR44_05205.
2. Formamidopyrimidine nucleoside triphosphate <=> 2,5-Diaminopyrimidine nucleoside triphosphate. Formamidopyrimidine nucleoside triphosphate + H2O <=> 2,5-Diaminopyrimidine nucleoside triphosphate + Formate (R05046, EC 3.5.4.16). Catalysed by GTP cyclohydrolase IA: CR44_08360; GTP cyclohydrolase I: CR44_05205.
3. 2,5-Diaminopyrimidine nucleoside triphosphate <=> 2,5-Diamino-6-(5'-triphosphoryl-3',4'-trihydroxy-2'-oxopentyl)-amino-4-oxopyrimidine (R05048, EC 3.5.4.16). Catalysed by GTP cyclohydrolase IA: CR44_08360; GTP cyclohydrolase I: CR44_05205.
4. 2,5-Diamino-6-(5'-triphosphoryl-3',4'-trihydroxy-2'-oxopentyl)-amino-4-oxopyrimidine <=> 7,8-Dihydroneopterin 3'-triphosphate. 7,8-Dihydroneopterin 3'-triphosphate + H2O <=> 2,5-Diamino-6-(5'-triphosphoryl-3',4'-trihydroxy-2'-oxopentyl)-amino-4-oxopyrimidine (R04639, EC 3.5.4.16). Catalysed by GTP cyclohydrolase IA: CR44_08360; GTP cyclohydrolase I: CR44_05205.
5. 7,8-Dihydroneopterin 3'-triphosphate <=> 6-Carboxy-5,6,7,8-tetrahydropterin. 7,8-Dihydroneopterin 3'-triphosphate + H2O <=> 6-Carboxy-5,6,7,8-tetrahydropterin + Acetaldehyde + Triphosphate (R09959, EC 4.1.2.50). Catalysed by 6-pyruvoyltetrahydropterin/6-carboxytetrahydropterin synthase: CR44_01165.
6. 6-Carboxy-5,6,7,8-tetrahydropterin <=> 7-Carboxy-7-carbaguanine. 6-Carboxy-5,6,7,8-tetrahydropterin <=> 7-Carboxy-7-carbaguanine + Ammonia (R10002, EC 4.3.99.3). Catalysed by 7-carboxy-7-deazaguanine synthase: CR44_01155.
7. 7-Carboxy-7-carbaguanine <=> 7-Cyano-7-carbaguanine. 2 ATP + Ammonia + 7-Carboxy-7-carbaguanine <=> 2 AMP + 2 Diphosphate + 7-Cyano-7-carbaguanine (R09978, EC 6.3.4.20). Catalysed by 7-cyano-7-deazaguanine synthase: CR44_00560.
8. 7-Cyano-7-carbaguanine <=> 7-Aminomethyl-7-carbaguanine. 7-Aminomethyl-7-carbaguanine + 2 NADP+ <=> 7-Cyano-7-carbaguanine + 2 NADPH + 2 H+ (R07605, EC 1.7.1.13). Catalysed by 7-cyano-7-deazaguanine reductase: CR44_00025.

[Reaction sequence 10]
1. Phosphoenolpyruvate + D-Erythrose 4-phosphate <=> 2-Dehydro-3-deoxy-D-arabino-heptonate 7-phosphate. Phosphoenolpyruvate + D-Erythrose 4-phosphate + H2O <=> 2-Dehydro-3-deoxy-D-arabino-heptonate 7-phosphate + Orthophosphate (R01826, EC 2.5.1.54). Catalysed by 3-deoxy-7-phosphoheptulonate synthase: CR44_03235.
2. 2-Dehydro-3-deoxy-D-arabino-heptonate 7-phosphate <=> 3-Dehydroquinate. 2-Dehydro-3-deoxy-D-arabino-heptonate 7-phosphate <=> 3-Dehydroquinate + Orthophosphate (R03083, EC 4.2.3.4). Catalysed by 3-dehydroquinate synthase: CR44_04325.
3. 3-Dehydroquinate <=> 3-Dehydroshikimate. 3-Dehydroquinate <=> 3-Dehydroshikimate + H2O (R03084, EC 4.2.1.10). Catalysed by 3-dehydroquinate dehydratase II: CR44_07425.
4. 3-Dehydroshikimate <=> Shikimate. Shikimate + NADP+ <=> 3-Dehydroshikimate + NADPH + H+ (R02413, EC 1.1.1.25). Catalysed by shikimate dehydrogenase: CR44_05675.
5. Shikimate <=> Shikimate 3-phosphate. ATP + Shikimate <=> ADP + Shikimate 3-phosphate (R02412, EC 2.7.1.71). Catalysed by shikimate kinase: CR44_06605.
6. Shikimate 3-phosphate <=> 5-O-(1-Carboxyvinyl)-3-phosphoshikimate. Phosphoenolpyruvate + Shikimate 3-phosphate <=> Orthophosphate + 5-O-(1-Carboxyvinyl)-3-phosphoshikimate (R03460, EC 2.5.1.19). Catalysed by 3-phosphoshikimate 1-carboxyvinyltransferase: CR44_06205.
7. 5-O-(1-Carboxyvinyl)-3-phosphoshikimate <=> Chorismate. 5-O-(1-Carboxyvinyl)-3-phosphoshikimate <=> Chorismate + Orthophosphate (R01714, EC 4.2.3.5). Catalysed by chorismate synthase: CR44_08560.

[Reaction sequence 11]
1. Oxaloacetate + Acetyl-CoA <=> Citrate. Citrate + CoA <=> Acetyl-CoA + H2O + Oxaloacetate (R00351, EC 2.3.3.1). Catalysed by citrate synthase: CR44_00950.
2. Citrate <=> Isocitrate. Citrate <=> cis-Aconitate + H2O (R01325, EC 4.2.1.3). Catalysed by aconitate hydratase 2 / 2-methylisocitrate dehydratase: CR44_04965. Then: Isocitrate <=> cis-Aconitate + H2O (R01900, EC 4.2.1.3). Catalysed by aconitate hydratase 2 / 2-methylisocitrate dehydratase: CR44_04965. Alternatively: Citrate <=> Isocitrate (R01324, EC 4.2.1.3). Catalysed by aconitate hydratase 2 / 2-methylisocitrate dehydratase: CR44_04965.

Name of this pathway: Metabolic pathways - Campylobacter fetus subsp. testudinum pet-3
KEGG pathway cfp01100
Class: Pathway map
